UMP biosynthesis III in an organism or community that the file does not name
Subsystem of MAG9 (Sahak212/metabolic_models), a genome-scale metabolic model of an organism or community that the file does not name. It holds 9 reactions and 7 genes.

reaction | equation | compartment | EC | gene rule | PMID
rxn00189_c0: L-Glutamine amidohydrolase | H2O + L-Glutamine -> NH3 + L-Glutamate | cytosol | 6.3.5.5, 2.7.2.9 | contig_201_pilon_pilon_524757_527957 and contig_201_pilon_pilon_523621_524664 and contig_201_pilon_pilon_285994_286671 | -
rxn00414_c0: hydrogen-carbonate:L-glutamine amido-ligase (ADP-forming, carbamate-phosphorylating) | H2O + 2 ATP + L-Glutamine + H2CO3 -> Phosphate + 2 H+ + 2 ADP + L-Glutamate + Carbamoylphosphate | cytosol | 6.3.5.5, 2.7.2.9 | contig_201_pilon_pilon_524757_527957 and contig_201_pilon_pilon_523621_524664 | -
rxn01018_c0: Carbamoyl-phosphate:L-aspartate carbamoyltransferase | Carbamoylphosphate + L-Aspartate <-> Phosphate + H+ + N-Carbamoyl-L-aspartate | cytosol | 2.1.3.2 | - | -
rxn01465_c0: (S)-Dihydroorotate amidohydrolase | H2O + S-Dihydroorotate <-> H+ + N-Carbamoyl-L-aspartate | cytosol | 3.5.2.3 | contig_201_pilon_pilon_522292_523560 | -
rxn01361_c0: (S)-dihydroorotate:NAD+ oxidoreductase | NAD + S-Dihydroorotate -> H+ + NADH + Orotate | cytosol | 1.3.1.14 | contig_201_pilon_pilon_528779_529678 | -
rxn01362_c0: Orotidine-5'-phosphate:diphosphate phospho-alpha-D-ribosyl-transferase | PRPP + Orotate -> PPi + H+ + Orotidylic acid | cytosol | 2.4.2.10 | contig_201_pilon_pilon_530415_530981 | -
rxn00710_c0: orotidine-5'-phosphate carboxy-lyase (UMP-forming) | H+ + Orotidylic acid -> CO2 + UMP | cytosol | 4.1.1.23 | contig_201_pilon_pilon_529714_530400 | -
rxn07456_c0: rxn07456 | NH3 + 2 ATP + H2CO3 -> Phosphate + 2 H+ + 2 ADP + Carbamoylphosphate | cytosol | 6.3.5.5, 2.7.2.9 | contig_201_pilon_pilon_524757_527957 and contig_201_pilon_pilon_523621_524664 | -
rxn11759_c0: 5-fluorouridine monophosphate:diphosphate phospho-alpha-D-ribosyl-transferase | PRPP + 5-FU -> PPi + 5-Fluorouridine monophosphate | cytosol | 2.4.2.10 | contig_201_pilon_pilon_530415_530981 | -